One subsystem of Recon3D_copy (cdanielmachado/fluxbound), a genome-scale metabolic model of Homo sapiens: 9 reactions and 100 genes (part 34 of 92).
The model file names no subsystems; reactions are grouped by the subsystem or pathway that their identifiers have in BiGG, VMH, KEGG or MetaCyc, so a group may be only a fragment of its pathway.

(continued) ATP5PF and ATP5PO and ATP5MF) or (ATP5PD and ATP5MG and ATP5MGL and DMAC2L and NSF and ATP5F1A and ATP5F1B and ATP5F1C and ATP5F1D and ATP5F1E and ATP5PB and ATP5MC1 and ATP5ME and ATP5PF and ATP5PO and ATP5MF) or (ATP5PD and ATP5MG and ATP5MGL and DMAC2L and NSF and ATP5F1A and ATP5F1B and ATP5F1C and ATP5F1D and ATP5F1E and ATP5PB and ATP5MC1 and ATP5ME and ATP5PF and ATP5PO and ATP5MF) or (ATP5PD and ATP5MG and ATP5MGL and DMAC2L and NSF and ATP5F1A and ATP5F1B and ATP5F1C and ATP5F1D and ATP5F1E and ATP5PB and ATP5MC1 and ATP5ME and ATP5PF and ATP5PO and ATP5MF) or (ATP5PD and ATP5MG and ATP5MGL and DMAC2L and NSF and ATP5F1A and ATP5F1B and ATP5F1C and ATP5F1D and ATP5F1E and ATP5PB and ATP5MC1 and ATP5ME and ATP5PF and ATP5PO and ATP5MF) or (ATP5PD and ATP5MG and ATP5MGL and DMAC2L and NSF and ATP5F1A and ATP5F1B and ATP5F1C and ATP5F1D and ATP5F1E and ATP5PB and ATP5MC1 and ATP5ME and ATP5PF and ATP5PO and ATP5MF) or (ATP5PD and ATP5MG and ATP5MGL and DMAC2L and NSF and ATP5F1A and ATP5F1B and ATP5F1C and ATP5F1D and ATP5F1E and ATP5PB and ATP5MC1 and ATP5ME and ATP5PF and ATP5PO and ATP5MF) or (ATP5PD and ATP5MG and ATP5MGL and DMAC2L and NSF and ATP5F1A and ATP5F1B and ATP5F1C and ATP5F1D and ATP5F1E and ATP5PB and ATP5MC1 and ATP5ME and ATP5PF and ATP5PO and ATP5MF) or (ATP5PD and ATP5MG and ATP5MGL and DMAC2L and NSF and ATP5F1A and ATP5F1B and ATP5F1C and ATP5F1D and ATP5F1E and ATP5PB and ATP5MC1 and ATP5ME and ATP5PF and ATP5PO and ATP5MF) or (ATP5PD and ATP5MG and ATP5MGL and DMAC2L and NSF and ATP5F1A and ATP5F1B and ATP5F1C and ATP5F1D and ATP5F1E and ATP5PB and ATP5MC1 and ATP5ME and ATP5PF and ATP5PO and ATP5MF) or (ATP5PD and ATP5MG and ATP5MGL and DMAC2L and NSF and ATP5F1A and ATP5F1B and ATP5F1C and ATP5F1D and ATP5F1E and ATP5PB and ATP5MC1 and ATP5ME and ATP5PF and ATP5PO and ATP5MF) or (ATP5PD and ATP5MG and ATP5MGL and DMAC2L and NSF and ATP5F1A and ATP5F1B and ATP5F1C and ATP5F1D and ATP5F1E and ATP5PB and ATP5MC1 and ATP5ME and ATP5PF and ATP5PO and ATP5MF) or (ATP5PD and ATP5MG and ATP5MGL and DMAC2L and NSF and ATP5F1A and ATP5F1B and ATP5F1C and ATP5F1D and ATP5F1E and ATP5PB and ATP5MC1 and ATP5ME and ATP5PF and ATP5PO and ATP5MF) or (ATP5PD and ATP5MG and ATP5MGL and DMAC2L and NSF and ATP5F1A and ATP5F1B and ATP5F1C and ATP5F1D and ATP5F1E and ATP5PB and ATP5MC1 and ATP5ME and ATP5PF and ATP5PO and ATP5MF) or (ATP5PD and ATP5MG and ATP5MGL and DMAC2L and NSF and ATP5F1A and ATP5F1B and ATP5F1C and ATP5F1D and ATP5F1E and ATP5PB and ATP5MC1 and ATP5ME and ATP5PF and ATP5PO and ATP5MF) or (ATP5PD and ATP5MG and ATP5MGL and DMAC2L and NSF and ATP5F1A and ATP5F1B and ATP5F1C and ATP5F1D and ATP5F1E and ATP5PB and ATP5MC1 and ATP5ME and ATP5PF and ATP5PO and ATP5MF) or (ATP5PD and ATP5MG and ATP5MGL and DMAC2L and NSF and ATP5F1A and ATP5F1B and ATP5F1C and ATP5F1D and ATP5F1E and ATP5PB and ATP5MC1 and ATP5ME and ATP5PF and ATP5PO and ATP5MF) or (ATP5PD and ATP5MG and ATP5MGL and DMAC2L and NSF and ATP5F1A and ATP5F1B and ATP5F1C and ATP5F1D and ATP5F1E and ATP5PB and ATP5MC1 and ATP5ME and ATP5PF and ATP5PO and ATP5MF) or (ATP5PD and ATP5MG and ATP5MGL and DMAC2L and NSF and ATP5F1A and ATP5F1B and ATP5F1C and ATP5F1D and ATP5F1E and ATP5PB and ATP5MC1 and ATP5ME and ATP5PF and ATP5PO and ATP5MF) or (ATP5PD and ATP5MG and ATP5MGL and DMAC2L and NSF and ATP5F1A and ATP5F1B and ATP5F1C and ATP5F1D and ATP5F1E and ATP5PB and ATP5MC1 and ATP5ME and ATP5PF and ATP5PO and ATP5MF) or (ATP5PD and ATP5MG and ATP5MGL and DMAC2L and NSF and ATP5F1A and ATP5F1B and ATP5F1C and ATP5F1D and ATP5F1E and ATP5PB and ATP5MC1 and ATP5ME and ATP5PF and ATP5PO and ATP5MF) or (ATP5PD and ATP5MG and ATP5MGL and DMAC2L and NSF and ATP5F1A and ATP5F1B and ATP5F1C and ATP5F1D and ATP5F1E and ATP5PB and ATP5MC1 and ATP5ME and ATP5PF and ATP5PO and ATP5MF) or (ATP5PD and ATP5MG and ATP5MGL and DMAC2L and NSF and ATP5F1A and ATP5F1B and ATP5F1C and ATP5F1D and ATP5F1E and ATP5PB and ATP5MC1 and ATP5ME and ATP5PF and ATP5PO and ATP5MF) or (ATP5PD and ATP5MG and ATP5MGL and DMAC2L and NSF and ATP5F1A and ATP5F1B and ATP5F1C and ATP5F1D and ATP5F1E and ATP5PB and ATP5MC1 and ATP5ME and ATP5PF and ATP5PO and ATP5MF) or (ATP5PD and ATP5MG and ATP5MGL and DMAC2L and NSF and ATP5F1A and ATP5F1B and ATP5F1C and ATP5F1D and ATP5F1E and ATP5PB and ATP5MC1 and ATP5ME and ATP5PF and ATP5PO and ATP5MF) or (ATP5PD and ATP5MG and ATP5MGL and DMAC2L and NSF and ATP5F1A and ATP5F1B and ATP5F1C and ATP5F1D and ATP5F1E and ATP5PB and ATP5MC2 and ATP5ME and ATP5PF and ATP5PO and ATP5MF) or (ATP5PD and ATP5MG and ATP5MGL and DMAC2L and NSF and ATP5F1A and ATP5F1B and ATP5F1C and ATP5F1D and ATP5F1E and ATP5PB and ATP5MC2 and ATP5ME and ATP5PF and ATP5PO and ATP5MF) or (ATP5PD and ATP5MG and ATP5MGL and DMAC2L and NSF and ATP5F1A and ATP5F1B and ATP5F1C and ATP5F1D and ATP5F1E and ATP5PB and ATP5MC2 and ATP5ME and ATP5PF and ATP5PO and ATP5MF) or (ATP5PD and ATP5MG and ATP5MGL and DMAC2L and NSF and ATP5F1A and ATP5F1B and ATP5F1C and ATP5F1D and ATP5F1E and ATP5PB and ATP5MC2 and ATP5ME and ATP5PF and ATP5PO and ATP5MF) or (ATP5PD and ATP5MG and ATP5MGL and DMAC2L and NSF and ATP5F1A and ATP5F1B and ATP5F1C and ATP5F1D and ATP5F1E and ATP5PB and ATP5MC2 and ATP5ME and ATP5PF and ATP5PO and ATP5MF) or (ATP5PD and ATP5MG and ATP5MGL and DMAC2L and NSF and ATP5F1A and ATP5F1B and ATP5F1C and ATP5F1D and ATP5F1E and ATP5PB and ATP5MC2 and ATP5ME and ATP5PF and ATP5PO and ATP5MF) or (ATP5PD and ATP5MG and ATP5MGL and DMAC2L and NSF and ATP5F1A and ATP5F1B and ATP5F1C and ATP5F1D and ATP5F1E and ATP5PB and ATP5MC2 and ATP5ME and ATP5PF and ATP5PO and ATP5MF) or (ATP5PD and ATP5MG and ATP5MGL and DMAC2L and NSF and ATP5F1A and ATP5F1B and ATP5F1C and ATP5F1D and ATP5F1E and ATP5PB and ATP5MC2 and ATP5ME and ATP5PF and ATP5PO and ATP5MF) or (ATP5PD and ATP5MG and ATP5MGL and DMAC2L and NSF and ATP5F1A and ATP5F1B and ATP5F1C and ATP5F1D and ATP5F1E and ATP5PB and ATP5MC2 and ATP5ME and ATP5PF and ATP5PO and ATP5MF) or (ATP5PD and ATP5MG and ATP5MGL and DMAC2L and NSF and ATP5F1A and ATP5F1B and ATP5F1C and ATP5F1D and ATP5F1E and ATP5PB and ATP5MC2 and ATP5ME and ATP5PF and ATP5PO and ATP5MF) or (ATP5PD and ATP5MG and ATP5MGL and DMAC2L and NSF and ATP5F1A and ATP5F1B and ATP5F1C and ATP5F1D and ATP5F1E and ATP5PB and ATP5MC2 and ATP5ME and ATP5PF and ATP5PO and ATP5MF) or (ATP5PD and ATP5MG and ATP5MGL and DMAC2L and NSF and ATP5F1A and ATP5F1B and ATP5F1C and ATP5F1D and ATP5F1E and ATP5PB and ATP5MC2 and ATP5ME and ATP5PF and ATP5PO and ATP5MF) or (ATP5PD and ATP5MG and ATP5MGL and DMAC2L and NSF and ATP5F1A and ATP5F1B and ATP5F1C and ATP5F1D and ATP5F1E and ATP5PB and ATP5MC2 and ATP5ME and ATP5PF and ATP5PO and ATP5MF) or (ATP5PD and ATP5MG and ATP5MGL and DMAC2L and NSF and ATP5F1A and ATP5F1B and ATP5F1C and ATP5F1D and ATP5F1E and ATP5PB and ATP5MC2 and ATP5ME and ATP5PF and ATP5PO and ATP5MF) or (ATP5PD and ATP5MG and ATP5MGL and DMAC2L and NSF and ATP5F1A and ATP5F1B and ATP5F1C and ATP5F1D and ATP5F1E and ATP5PB and ATP5MC2 and ATP5ME and ATP5PF and ATP5PO and ATP5MF) or (ATP5PD and ATP5MG and ATP5MGL and DMAC2L and NSF and ATP5F1A and ATP5F1B and ATP5F1C and ATP5F1D and ATP5F1E and ATP5PB and ATP5MC2 and ATP5ME and ATP5PF and ATP5PO and ATP5MF) or (ATP5PD and ATP5MG and ATP5MGL and DMAC2L and NSF and ATP5F1A and ATP5F1B and ATP5F1C and ATP5F1D and ATP5F1E and ATP5PB and ATP5MC2 and ATP5ME and ATP5PF and ATP5PO and ATP5MF) or (ATP5PD and ATP5MG and ATP5MGL and DMAC2L and NSF and ATP5F1A and ATP5F1B and ATP5F1C and ATP5F1D and ATP5F1E and ATP5PB and ATP5MC2 and ATP5ME and ATP5PF and ATP5PO and ATP5MF) or (ATP5PD and ATP5MG and ATP5MGL and DMAC2L and NSF and ATP5F1A and ATP5F1B and ATP5F1C and ATP5F1D and ATP5F1E and ATP5PB and ATP5MC2 and ATP5ME and ATP5PF and ATP5PO and ATP5MF) or (ATP5PD and ATP5MG and ATP5MGL and DMAC2L and NSF and ATP5F1A and ATP5F1B and ATP5F1C and ATP5F1D and ATP5F1E and ATP5PB and ATP5MC2 and ATP5ME and ATP5PF and ATP5PO and ATP5MF) or (ATP5PD and ATP5MG and ATP5MGL and DMAC2L and NSF and ATP5F1A and ATP5F1B and ATP5F1C and ATP5F1D and ATP5F1E and ATP5PB and ATP5MC2 and ATP5ME and ATP5PF and ATP5PO and ATP5MF) or (ATP5PD and ATP5MG and ATP5MGL and DMAC2L and NSF and ATP5F1A and ATP5F1B and ATP5F1C and ATP5F1D and ATP5F1E and ATP5PB and ATP5MC2 and ATP5ME and ATP5PF and ATP5PO and ATP5MF) or (ATP5PD and ATP5MG and ATP5MGL and DMAC2L and NSF and ATP5F1A and ATP5F1B and ATP5F1C and ATP5F1D and ATP5F1E and ATP5PB and ATP5MC2 and ATP5ME and ATP5PF and ATP5PO and ATP5MF) or (ATP5PD and ATP5MG and ATP5MGL and DMAC2L and NSF and ATP5F1A and ATP5F1B and ATP5F1C and ATP5F1D and ATP5F1E and ATP5PB and ATP5MC2 and ATP5ME and ATP5PF and ATP5PO and ATP5MF) or (ATP5PD and ATP5MG and ATP5MGL and DMAC2L and NSF and ATP5F1A and ATP5F1B and ATP5F1C and ATP5F1D and ATP5F1E and ATP5PB and ATP5MC2 and ATP5ME and ATP5PF and ATP5PO and ATP5MF) or (ATP5PD and ATP5MG and ATP5MGL and DMAC2L and NSF and ATP5F1A and ATP5F1B and ATP5F1C and ATP5F1D and ATP5F1E and ATP5PB and ATP5MC2 and ATP5ME and ATP5PF and ATP5PO and ATP5MF) or (ATP5PD and ATP5MG and ATP5MGL and DMAC2L and NSF and ATP5F1A and ATP5F1B and ATP5F1C and ATP5F1D and ATP5F1E and ATP5PB and ATP5MC2 and ATP5ME and ATP5PF and ATP5PO and ATP5MF) or (ATP5PD and ATP5MG and ATP5MGL and DMAC2L and NSF and ATP5F1A and ATP5F1B and ATP5F1C and ATP5F1D and ATP5F1E and ATP5PB and ATP5MC2 and ATP5ME and ATP5PF and ATP5PO and ATP5MF) or (ATP5PD and ATP5MG and ATP5MGL and DMAC2L and NSF and ATP5F1A and ATP5F1B and ATP5F1C and ATP5F1D and ATP5F1E and ATP5PB and ATP5MC2 and ATP5ME and ATP5PF and ATP5PO and ATP5MF) or (ATP5PD and ATP5MG and ATP5MGL and DMAC2L and NSF and ATP5F1A and ATP5F1B and ATP5F1C and ATP5F1D and ATP5F1E and ATP5PB and ATP5MC2 and ATP5ME and ATP5PF and ATP5PO and ATP5MF) or (ATP5PD and ATP5MG and ATP5MGL and DMAC2L and NSF and ATP5F1A and ATP5F1B and ATP5F1C and ATP5F1D and ATP5F1E and ATP5PB and ATP5MC3 and ATP5ME and ATP5PF and ATP5PO and ATP5MF) or (ATP5PD and ATP5MG and ATP5MGL and DMAC2L and NSF and ATP5F1A and ATP5F1B and ATP5F1C and ATP5F1D and ATP5F1E and ATP5PB and ATP5MC3 and ATP5ME and ATP5PF and ATP5PO and ATP5MF) or (ATP5PD and ATP5MG and ATP5MGL and DMAC2L and NSF and ATP5F1A and ATP5F1B and ATP5F1C and ATP5F1D and ATP5F1E and ATP5PB and ATP5MC3 and ATP5ME and ATP5PF and ATP5PO and ATP5MF) or (ATP5PD and ATP5MG and ATP5MGL and DMAC2L and NSF and ATP5F1A and ATP5F1B and ATP5F1C and ATP5F1D and ATP5F1E and ATP5PB and ATP5MC3 and ATP5ME and ATP5PF and ATP5PO and ATP5MF) or (ATP5PD and ATP5MG and ATP5MGL and DMAC2L and NSF and ATP5F1A and ATP5F1B and ATP5F1C and ATP5F1D and ATP5F1E and ATP5PB and ATP5MC3 and ATP5ME and ATP5PF and ATP5PO and ATP5MF) or (ATP5PD and ATP5MG and ATP5MGL and DMAC2L and NSF and ATP5F1A and ATP5F1B and ATP5F1C and ATP5F1D and ATP5F1E and ATP5PB and ATP5MC3 and ATP5ME and ATP5PF and ATP5PO and ATP5MF) or (ATP5PD and ATP5MG and ATP5MGL and DMAC2L and NSF and ATP5F1A and ATP5F1B and ATP5F1C and ATP5F1D and ATP5F1E and ATP5PB and ATP5MC3 and ATP5ME and ATP5PF and ATP5PO and ATP5MF) or (ATP5PD and ATP5MG and ATP5MGL and DMAC2L and NSF and ATP5F1A and ATP5F1B and ATP5F1C and ATP5F1D and ATP5F1E and ATP5PB and ATP5MC3 and ATP5ME and ATP5PF and ATP5PO and ATP5MF) or (ATP5PD and ATP5MG and ATP5MGL and DMAC2L and NSF and ATP5F1A and ATP5F1B and ATP5F1C and ATP5F1D and ATP5F1E and ATP5PB and ATP5MC3 and ATP5ME and ATP5PF and ATP5PO and ATP5MF) or (ATP5PD and ATP5MG and ATP5MGL and DMAC2L and NSF and ATP5F1A and ATP5F1B and ATP5F1C and ATP5F1D and ATP5F1E and ATP5PB and ATP5MC3 and ATP5ME and ATP5PF and ATP5PO and ATP5MF) or (ATP5PD and ATP5MG and ATP5MGL and DMAC2L and NSF and ATP5F1A and ATP5F1B and ATP5F1C and ATP5F1D and ATP5F1E and ATP5PB and ATP5MC3 and ATP5ME and ATP5PF and ATP5PO and ATP5MF) or (ATP5PD and ATP5MG and ATP5MGL and DMAC2L and NSF and ATP5F1A and ATP5F1B and ATP5F1C and ATP5F1D and ATP5F1E and ATP5PB and ATP5MC3 and ATP5ME and ATP5PF and ATP5PO and ATP5MF) or (ATP5PD and ATP5MG and ATP5MGL and DMAC2L and NSF and ATP5F1A and ATP5F1B and ATP5F1C and ATP5F1D and ATP5F1E and ATP5PB and ATP5MC3 and ATP5ME and ATP5PF and ATP5PO and ATP5MF) or (ATP5PD and ATP5MG and ATP5MGL and DMAC2L and NSF and ATP5F1A and ATP5F1B and ATP5F1C and ATP5F1D and ATP5F1E and ATP5PB and ATP5MC3 and ATP5ME and ATP5PF and ATP5PO and ATP5MF) or (ATP5PD and ATP5MG and ATP5MGL and DMAC2L and NSF and ATP5F1A and ATP5F1B and ATP5F1C and ATP5F1D and ATP5F1E and ATP5PB and ATP5MC3 and ATP5ME and ATP5PF and ATP5PO and ATP5MF) or (ATP5PD and ATP5MG and ATP5MGL and DMAC2L and NSF and ATP5F1A and ATP5F1B and ATP5F1C and ATP5F1D and ATP5F1E and ATP5PB and ATP5MC3 and ATP5ME and ATP5PF and ATP5PO and ATP5MF) or (ATP5PD and ATP5MG and ATP5MGL and DMAC2L and NSF and ATP5F1A and ATP5F1B and ATP5F1C and ATP5F1D and ATP5F1E and ATP5PB and ATP5MC3 and ATP5ME and ATP5PF and ATP5PO and ATP5MF) or (ATP5PD and ATP5MG and ATP5MGL and DMAC2L and NSF and ATP5F1A and ATP5F1B and ATP5F1C and ATP5F1D and ATP5F1E and ATP5PB and ATP5MC3 and ATP5ME and ATP5PF and ATP5PO and ATP5MF) or (ATP5PD and ATP5MG and ATP5MGL and DMAC2L and NSF and ATP5F1A and ATP5F1B and ATP5F1C and ATP5F1D and ATP5F1E and ATP5PB and ATP5MC3 and ATP5ME and ATP5PF and ATP5PO and ATP5MF) or (ATP5PD and ATP5MG and ATP5MGL and DMAC2L and NSF and ATP5F1A and ATP5F1B and ATP5F1C and ATP5F1D and ATP5F1E and ATP5PB and ATP5MC3 and ATP5ME and ATP5PF and ATP5PO and ATP5MF) or (ATP5PD and ATP5MG and ATP5MGL and DMAC2L and NSF and ATP5F1A and ATP5F1B and ATP5F1C and ATP5F1D and ATP5F1E and ATP5PB and ATP5MC3 and ATP5ME and ATP5PF and ATP5PO and ATP5MF) or (ATP5PD and ATP5MG and ATP5MGL and DMAC2L and NSF and ATP5F1A and ATP5F1B and ATP5F1C and ATP5F1D and ATP5F1E and ATP5PB and ATP5MC3 and ATP5ME and ATP5PF and ATP5PO and ATP5MF) or (ATP5PD and ATP5MG and ATP5MGL and DMAC2L and NSF and ATP5F1A and ATP5F1B and ATP5F1C and ATP5F1D and ATP5F1E and ATP5PB and ATP5MC3 and ATP5ME and ATP5PF and ATP5PO and ATP5MF) or (ATP5PD and ATP5MG and ATP5MGL and DMAC2L and NSF and ATP5F1A and ATP5F1B and ATP5F1C and ATP5F1D and ATP5F1E and ATP5PB and ATP5MC3 and ATP5ME and ATP5PF and ATP5PO and ATP5MF) or (ATP5PD and ATP5MG and ATP5MGL and DMAC2L and NSF and ATP5F1A and ATP5F1B and ATP5F1C and ATP5F1D and ATP5F1E and ATP5PB and ATP5MC3 and ATP5ME and ATP5PF and ATP5PO and ATP5MF) or (ATP5PD and ATP5MG and ATP5MGL and DMAC2L and NSF and ATP5F1A and ATP5F1B and ATP5F1C and ATP5F1D and ATP5F1E and ATP5PB and ATP5MC3 and ATP5ME and ATP5PF and ATP5PO and ATP5MF) or (ATP5PD and ATP5MG and ATP5MGL and DMAC2L and NSF and ATP5F1A and ATP5F1B and ATP5F1C and ATP5F1D and ATP5F1E and ATP5PB and ATP5MC3 and ATP5ME and ATP5PF and ATP5PO and ATP5MF) or (ATP5PD and ATP5MG and ATP5MGL and DMAC2L and NSF and ATP5F1A and ATP5F1B and ATP5F1C and ATP5F1D and ATP5F1E and ATP5PB and ATP5MC3 and ATP5ME and ATP5PF and ATP5PO and ATP5MF) or (ATP5PD and ATP5MG and ATP5MGL and DMAC2L and NSF and ATP5F1A and ATP5F1B and ATP5F1C and ATP5F1D and ATP5F1E and ATP5PB and ATP5MC3 and ATP5ME and ATP5PF and ATP5PO and ATP5MF) or (ATP5PD and ATP5MG and ATP5MGL and DMAC2L and NSF and ATP5F1A and ATP5F1B and ATP5F1C and ATP5F1D and ATP5F1E and ATP5PB and ATP5MC3 and ATP5ME and ATP5PF and ATP5PO and ATP5MF) or (ATP5PD and ATP5MG and ATP5MGL and DMAC2L and NSF and ATP5F1A and ATP5F1B and ATP5F1C and ATP5F1D and ATP5F1E and ATP5PB and ATP5MC3 and ATP5ME and ATP5PF and ATP5PO and ATP5MF) or (ATP5PD and ATP5MG and ATP5MGL and DMAC2L and NSF and ATP5F1A and ATP5F1B and ATP5F1C and ATP5F1D and ATP5F1E and ATP5PB and ATP5MC3 and ATP5ME and ATP5PF and ATP5PO and ATP5MF) or (ATP5PD and ATP5MG and ATP5MGL and DMAC2L and NSF and ATP5F1A and ATP5F1B and ATP5F1C and ATP5F1D and ATP5F1E and ATP5PB and ATP5MC3 and ATP5ME and ATP5PF and ATP5PO and ATP5MF) or (ATP5PD and ATP5MG and ATP5MGL and DMAC2L and NSF and ATP5F1A and ATP5F1B and ATP5F1C and ATP5F1D and ATP5F1E and ATP5PB and ATP5MC3 and ATP5ME and ATP5PF and ATP5PO and ATP5MF) or (ATP5PD and ATP5MG and ATP5MGL and DMAC2L and NSF and ATP5F1A and ATP5F1B and ATP5F1C and ATP5F1D and ATP5F1E and ATP5PB and ATP5MC3 and ATP5ME and ATP5PF and ATP5PO and ATP5MF) or (ATP5PD and ATP5MG and ATP5MGL and DMAC2L and NSF and ATP5F1A and ATP5F1B and ATP5F1C and ATP5F1D and ATP5F1E and ATP5PB and ATP5MC3 and ATP5ME and ATP5PF and ATP5PO and ATP5MF) or (ATP5PD and ATP5MG and ATP5MGL and DMAC2L and NSF and ATP5F1A and ATP5F1B and ATP5F1C and ATP5F1D and ATP5F1E and ATP5PB and ATP5MC3 and ATP5ME and ATP5PF and ATP5PO and ATP5MF) or (ATP5PD and ATP5MG and ATP5MGL and DMAC2L and NSF and ATP5F1A and ATP5F1B and ATP5F1C and ATP5F1D and ATP5F1E and ATP5PB and ATP5MC3 and ATP5ME and ATP5PF and ATP5PO and ATP5MF) or (ATP5PD and ATP5MG and ATP5MGL and DMAC2L and NSF and ATP5F1A and ATP5F1B and ATP5F1C and ATP5F1D and ATP5F1E and ATP5PB and ATP5MC3 and ATP5ME and ATP5PF and ATP5PO and ATP5MF) or (ATP5PD and ATP5MG and ATP5MGL and DMAC2L and NSF and ATP5F1A and ATP5F1B and ATP5F1C and ATP5F1D and ATP5F1E and ATP5PB and ATP5MC3 and ATP5ME and ATP5PF and ATP5PO and ATP5MF) or (ATP5PD and ATP5MG and ATP5MGL and DMAC2L and NSF and ATP5F1A and ATP5F1B and ATP5F1C and ATP5F1D and ATP5F1E and ATP5PB and ATP5MC3 and ATP5ME and ATP5PF and ATP5PO and ATP5MF) or (ATP5PD and ATP5MG and ATP5MGL and DMAC2L and NSF and ATP5F1A and ATP5F1B and ATP5F1C and ATP5F1D and ATP5F1E and ATP5PB and ATP5MC3 and ATP5ME and ATP5PF and ATP5PO and ATP5MF) or (ATP5PD and ATP5MG and ATP5MGL and DMAC2L and NSF and ATP5F1A and ATP5F1B and ATP5F1C and ATP5F1D and ATP5F1E and ATP5PB and ATP5MC3 and ATP5ME and ATP5PF and ATP5PO and ATP5MF) or (ATP5PD and ATP5MG and ATP5MGL and DMAC2L and NSF and ATP5F1A and ATP5F1B and ATP5F1C and ATP5F1D and ATP5F1E and ATP5PB and ATP5MC3 and ATP5ME and ATP5PF and ATP5PO and ATP5MF) or (ATP5PD and ATP5MG and ATP5MGL and DMAC2L and NSF and ATP5F1A and ATP5F1B and ATP5F1C and ATP5F1D and ATP5F1E and ATP5PB and ATP5MC3 and ATP5ME and ATP5PF and ATP5PO and ATP5MF) or (ATP5PD and ATP5MG and ATP5MGL and DMAC2L and NSF and ATP5F1A and ATP5F1B and ATP5F1C and ATP5F1D and ATP5F1E and ATP5PB and ATP5MC1 and ATP5ME and ATP5PF and ATP5PO and ATP5MF) or (ATP5PD and ATP5MG and ATP5MGL and DMAC2L and NSF and ATP5F1A and ATP5F1B and ATP5F1C and ATP5F1D and ATP5F1E and ATP5PB and ATP5MC1 and ATP5ME and ATP5PF and ATP5PO and ATP5MF) or (ATP5PD and ATP5MG and ATP5MGL and DMAC2L and NSF and ATP5F1A and ATP5F1B and ATP5F1C and ATP5F1D and ATP5F1E and ATP5PB and ATP5MC1 and ATP5ME and ATP5PF and ATP5PO and ATP5MF) or (ATP5PD and ATP5MG and ATP5MGL and DMAC2L and NSF and ATP5F1A and ATP5F1B and ATP5F1C and ATP5F1D and ATP5F1E and ATP5PB and ATP5MC1 and ATP5ME and ATP5PF and ATP5PO and ATP5MF) or (ATP5PD and ATP5MG and ATP5MGL and DMAC2L and NSF and ATP5F1A and ATP5F1B and ATP5F1C and ATP5F1D and ATP5F1E and ATP5PB and ATP5MC1 and ATP5ME and ATP5PF and ATP5PO and ATP5MF) or (ATP5PD and ATP5MG and ATP5MGL and DMAC2L and NSF and ATP5F1A and ATP5F1B and ATP5F1C and ATP5F1D and ATP5F1E and ATP5PB and ATP5MC1 and ATP5ME and ATP5PF and ATP5PO and ATP5MF) or (ATP5PD and ATP5MG and ATP5MGL and DMAC2L and NSF and ATP5F1A and ATP5F1B and ATP5F1C and ATP5F1D and ATP5F1E and ATP5PB and ATP5MC1 and ATP5ME and ATP5PF and ATP5PO and ATP5MF) or (ATP5PD and ATP5MG and ATP5MGL and DMAC2L and NSF and ATP5F1A and ATP5F1B and ATP5F1C and ATP5F1D and ATP5F1E and ATP5PB and ATP5MC1 and ATP5ME and ATP5PF and ATP5PO and ATP5MF) or (ATP5PD and ATP5MG and ATP5MGL and DMAC2L and NSF and ATP5F1A and ATP5F1B and ATP5F1C and ATP5F1D and ATP5F1E and ATP5PB and ATP5MC1 and ATP5ME and ATP5PF and ATP5PO and ATP5MF) or (ATP5PD and ATP5MG and ATP5MGL and DMAC2L and NSF and ATP5F1A and ATP5F1B and ATP5F1C and ATP5F1D and ATP5F1E and ATP5PB and ATP5MC1 and ATP5ME and ATP5PF and ATP5PO and ATP5MF) or (ATP5PD and ATP5MG and ATP5MGL and DMAC2L and NSF and ATP5F1A and ATP5F1B and ATP5F1C and ATP5F1D and ATP5F1E and ATP5PB and ATP5MC1 and ATP5ME and ATP5PF and ATP5PO and ATP5MF) or (ATP5PD and ATP5MG and ATP5MGL and DMAC2L and NSF and ATP5F1A and ATP5F1B and ATP5F1C and ATP5F1D and ATP5F1E and ATP5PB and ATP5MC1 and ATP5ME and ATP5PF and ATP5PO and ATP5MF) or (ATP5PD and ATP5MG and ATP5MGL and DMAC2L and NSF and ATP5F1A and ATP5F1B and ATP5F1C and ATP5F1D and ATP5F1E and ATP5PB and ATP5MC1 and ATP5ME and ATP5PF and ATP5PO and ATP5MF) or (ATP5PD and ATP5MG and ATP5MGL and DMAC2L and NSF and ATP5F1A and ATP5F1B and ATP5F1C and ATP5F1D and ATP5F1E and ATP5PB and ATP5MC1 and ATP5ME and ATP5PF and ATP5PO and ATP5MF) or (ATP5PD and ATP5MG and ATP5MGL and DMAC2L and NSF and ATP5F1A and ATP5F1B and ATP5F1C and ATP5F1D and ATP5F1E and ATP5PB and ATP5MC1 and ATP5ME and ATP5PF and ATP5PO and ATP5MF) or (ATP5PD and ATP5MG and ATP5MGL and DMAC2L and NSF and ATP5F1A and ATP5F1B and ATP5F1C and ATP5F1D and ATP5F1E and ATP5PB and ATP5MC1 and ATP5ME and ATP5PF and ATP5PO and ATP5MF) or (ATP5PD and ATP5MG and ATP5MGL and DMAC2L and NSF and ATP5F1A and ATP5F1B and ATP5F1C and ATP5F1D and ATP5F1E and ATP5PB and ATP5MC1 and ATP5ME and ATP5PF and ATP5PO and ATP5MF) or (ATP5PD and ATP5MG and ATP5MGL and DMAC2L and NSF and ATP5F1A and ATP5F1B and ATP5F1C and ATP5F1D and ATP5F1E and ATP5PB and ATP5MC1 and ATP5ME and ATP5PF and ATP5PO and ATP5MF) or (ATP5PD and ATP5MG and ATP5MGL and DMAC2L and NSF and ATP5F1A and ATP5F1B and ATP5F1C and ATP5F1D and ATP5F1E and ATP5PB and ATP5MC1 and ATP5ME and ATP5PF and ATP5PO and ATP5MF) or (ATP5PD and ATP5MG and ATP5MGL and DMAC2L and NSF and ATP5F1A and ATP5F1B and ATP5F1C and ATP5F1D and ATP5F1E and ATP5PB and ATP5MC1 and ATP5ME and ATP5PF and ATP5PO and ATP5MF) or (ATP5PD and ATP5MG and ATP5MGL and DMAC2L and NSF and ATP5F1A and ATP5F1B and ATP5F1C and ATP5F1D and ATP5F1E and ATP5PB and ATP5MC1 and ATP5ME and ATP5PF and ATP5PO and ATP5MF) or (ATP5PD and ATP5MG and ATP5MGL and DMAC2L and NSF and ATP5F1A and ATP5F1B and ATP5F1C and ATP5F1D and ATP5F1E and ATP5PB and ATP5MC1 and ATP5ME and ATP5PF and ATP5PO and ATP5MF) or (ATP5PD and ATP5MG and ATP5MGL and DMAC2L and NSF and ATP5F1A and ATP5F1B and ATP5F1C and ATP5F1D and ATP5F1E and ATP5PB and ATP5MC1 and ATP5ME and ATP5PF and ATP5PO and ATP5MF) or (ATP5PD and ATP5MG and ATP5MGL and DMAC2L and NSF and ATP5F1A and ATP5F1B and ATP5F1C and ATP5F1D and ATP5F1E and ATP5PB and ATP5MC1 and ATP5ME and ATP5PF and ATP5PO and ATP5MF) or (ATP5PD and ATP5MG and ATP5MGL and DMAC2L and NSF and ATP5F1A and ATP5F1B and ATP5F1C and ATP5F1D and ATP5F1E and ATP5PB and ATP5MC1 and ATP5ME and ATP5PF and ATP5PO and ATP5MF) or (ATP5PD and ATP5MG and ATP5MGL and DMAC2L and NSF and ATP5F1A and ATP5F1B and ATP5F1C and ATP5F1D and ATP5F1E and ATP5PB and ATP5MC1 and ATP5ME and ATP5PF and ATP5PO and ATP5MF) or (ATP5PD and ATP5MG and ATP5MGL and DMAC2L and NSF and ATP5F1A and ATP5F1B and ATP5F1C and ATP5F1D and ATP5F1E and ATP5PB and ATP5MC1 and ATP5ME and ATP5PF and ATP5PO and ATP5MF) or (ATP5PD and ATP5MG and ATP5MGL and DMAC2L and NSF and ATP5F1A and ATP5F1B and ATP5F1C and ATP5F1D and ATP5F1E and ATP5PB and ATP5MC1 and ATP5ME and ATP5PF and ATP5PO and ATP5MF) or (ATP5PD and ATP5MG and ATP5MGL and DMAC2L and NSF and ATP5F1A and ATP5F1B and ATP5F1C and ATP5F1D and ATP5F1E and ATP5PB and ATP5MC1 and ATP5ME and ATP5PF and ATP5PO and ATP5MF) or (ATP5PD and ATP5MG and ATP5MGL and DMAC2L and NSF and ATP5F1A and ATP5F1B and ATP5F1C and ATP5F1D and ATP5F1E and ATP5PB and ATP5MC1 and ATP5ME and ATP5PF and ATP5PO and ATP5MF) or (ATP5PD and ATP5MG and ATP5MGL and DMAC2L and NSF and ATP5F1A and ATP5F1B and ATP5F1C and ATP5F1D and ATP5F1E and ATP5PB and ATP5MC2 and ATP5ME and ATP5PF and ATP5PO and ATP5MF) or (ATP5PD and ATP5MG and ATP5MGL and DMAC2L and NSF and ATP5F1A and ATP5F1B and ATP5F1C and ATP5F1D and ATP5F1E and ATP5PB and ATP5MC2 and ATP5ME and ATP5PF and ATP5PO and ATP5MF) or (ATP5PD and ATP5MG and ATP5MGL and DMAC2L and NSF and ATP5F1A and ATP5F1B and ATP5F1C and ATP5F1D and ATP5F1E and ATP5PB and ATP5MC2 and ATP5ME and ATP5PF and ATP5PO and ATP5MF) or (ATP5PD and ATP5MG and ATP5MGL and DMAC2L and NSF and ATP5F1A and ATP5F1B and ATP5F1C and ATP5F1D and ATP5F1E and ATP5PB and ATP5MC2 and ATP5ME and ATP5PF and ATP5PO and ATP5MF) or (ATP5PD and ATP5MG and ATP5MGL and DMAC2L and NSF and ATP5F1A and ATP5F1B and ATP5F1C and ATP5F1D and ATP5F1E and ATP5PB and ATP5MC2 and ATP5ME and ATP5PF and ATP5PO and ATP5MF) or (ATP5PD and ATP5MG and ATP5MGL and DMAC2L and NSF and ATP5F1A and ATP5F1B and ATP5F1C and ATP5F1D and ATP5F1E and ATP5PB and ATP5MC2 and ATP5ME and ATP5PF and ATP5PO and ATP5MF) or (ATP5PD and ATP5MG and ATP5MGL and DMAC2L and NSF and ATP5F1A and ATP5F1B and ATP5F1C and ATP5F1D and ATP5F1E and ATP5PB and ATP5MC2 and ATP5ME and ATP5PF and ATP5PO and ATP5MF) or (ATP5PD and ATP5MG and ATP5MGL and DMAC2L and NSF and ATP5F1A and ATP5F1B and ATP5F1C and ATP5F1D and ATP5F1E and ATP5PB and ATP5MC2 and ATP5ME and ATP5PF and ATP5PO and ATP5MF) or (ATP5PD and ATP5MG and ATP5MGL and DMAC2L and NSF and ATP5F1A and ATP5F1B and ATP5F1C and ATP5F1D and ATP5F1E and ATP5PB and ATP5MC2 and ATP5ME and ATP5PF and ATP5PO and ATP5MF) or (ATP5PD and ATP5MG and ATP5MGL and DMAC2L and NSF and ATP5F1A and ATP5F1B and ATP5F1C and ATP5F1D and ATP5F1E and ATP5PB and ATP5MC2 and ATP5ME and ATP5PF and ATP5PO and ATP5MF) or (ATP5PD and ATP5MG and ATP5MGL and DMAC2L and NSF and ATP5F1A and ATP5F1B and ATP5F1C and ATP5F1D and ATP5F1E and ATP5PB and ATP5MC2 and ATP5ME and ATP5PF and ATP5PO and ATP5MF) or (ATP5PD and ATP5MG and ATP5MGL and DMAC2L and NSF and ATP5F1A and ATP5F1B and ATP5F1C and ATP5F1D and ATP5F1E and ATP5PB and ATP5MC2 and ATP5ME and ATP5PF and ATP5PO and ATP5MF) or (ATP5PD and ATP5MG and ATP5MGL and DMAC2L and NSF and ATP5F1A and ATP5F1B and ATP5F1C and ATP5F1D and ATP5F1E and ATP5PB and ATP5MC2 and ATP5ME and ATP5PF and ATP5PO and ATP5MF) or (ATP5PD and ATP5MG and ATP5MGL and DMAC2L and NSF and ATP5F1A and ATP5F1B and ATP5F1C and ATP5F1D and ATP5F1E and ATP5PB and ATP5MC2 and ATP5ME and ATP5PF and ATP5PO and ATP5MF) or (ATP5PD and ATP5MG and ATP5MGL and DMAC2L and NSF and ATP5F1A and ATP5F1B and ATP5F1C and ATP5F1D and ATP5F1E and ATP5PB and ATP5MC2 and ATP5ME and ATP5PF and ATP5PO and ATP5MF) or (ATP5PD and ATP5MG and ATP5MGL and DMAC2L and NSF and ATP5F1A and ATP5F1B and ATP5F1C and ATP5F1D and ATP5F1E and ATP5PB and ATP5MC2 and ATP5ME and ATP5PF and ATP5PO and ATP5MF) or (ATP5PD and ATP5MG and ATP5MGL and DMAC2L and NSF and ATP5F1A and ATP5F1B and ATP5F1C and ATP5F1D and ATP5F1E and ATP5PB and ATP5MC2 and ATP5ME and ATP5PF and ATP5PO and ATP5MF) or (ATP5PD and ATP5MG and ATP5MGL and DMAC2L and NSF and ATP5F1A and ATP5F1B and ATP5F1C and ATP5F1D and ATP5F1E and ATP5PB and ATP5MC2 and ATP5ME and ATP5PF and ATP5PO and ATP5MF) or (ATP5PD and ATP5MG and ATP5MGL and DMAC2L and NSF and ATP5F1A and ATP5F1B and ATP5F1C and ATP5F1D and ATP5F1E and ATP5PB and ATP5MC2 and ATP5ME and ATP5PF and ATP5PO and ATP5MF) or (ATP5PD and ATP5MG and ATP5MGL and DMAC2L and NSF and ATP5F1A and ATP5F1B and ATP5F1C and ATP5F1D and ATP5F1E and ATP5PB and ATP5MC2 and ATP5ME and ATP5PF and ATP5PO and ATP5MF) or (ATP5PD and ATP5MG and ATP5MGL and DMAC2L and NSF and ATP5F1A and ATP5F1B and ATP5F1C and ATP5F1D and ATP5F1E and ATP5PB and ATP5MC2 and ATP5ME and ATP5PF and ATP5PO and ATP5MF) or (ATP5PD and ATP5MG and ATP5MGL and DMAC2L and NSF and ATP5F1A and ATP5F1B and ATP5F1C and ATP5F1D and ATP5F1E and ATP5PB and ATP5MC2 and ATP5ME and ATP5PF and ATP5PO and ATP5MF) or (ATP5PD and ATP5MG and ATP5MGL and DMAC2L and NSF and ATP5F1A and ATP5F1B and ATP5F1C and ATP5F1D and ATP5F1E and ATP5PB and ATP5MC2 and ATP5ME and ATP5PF and ATP5PO and ATP5MF) or (ATP5PD and ATP5MG and ATP5MGL and DMAC2L and NSF and ATP5F1A and ATP5F1B and ATP5F1C and ATP5F1D and ATP5F1E and ATP5PB and ATP5MC2 and ATP5ME and ATP5PF and ATP5PO and ATP5MF) or (ATP5PD and ATP5MG and ATP5MGL and DMAC2L and NSF and ATP5F1A and ATP5F1B and ATP5F1C and ATP5F1D and ATP5F1E and ATP5PB and ATP5MC2 and ATP5ME and ATP5PF and ATP5PO and ATP5MF) or (ATP5PD and ATP5MG and ATP5MGL and DMAC2L and NSF and ATP5F1A and ATP5F1B and ATP5F1C and ATP5F1D and ATP5F1E and ATP5PB and ATP5MC2 and ATP5ME and ATP5PF and ATP5PO and ATP5MF) or (ATP5PD and ATP5MG and ATP5MGL and DMAC2L and NSF and ATP5F1A and ATP5F1B and ATP5F1C and ATP5F1D and ATP5F1E and ATP5PB and ATP5MC2 and ATP5ME and ATP5PF and ATP5PO and ATP5MF) or (ATP5PD and ATP5MG and ATP5MGL and DMAC2L and NSF and ATP5F1A and ATP5F1B and ATP5F1C and ATP5F1D and ATP5F1E and ATP5PB and ATP5MC2 and ATP5ME and ATP5PF and ATP5PO and ATP5MF) or (ATP5PD and ATP5MG and ATP5MGL and DMAC2L and NSF and ATP5F1A and ATP5F1B and ATP5F1C and ATP5F1D and ATP5F1E and ATP5PB and ATP5MC2 and ATP5ME and ATP5PF and ATP5PO and ATP5MF) or (ATP5PD and ATP5MG and ATP5MGL and DMAC2L and NSF and ATP5F1A and ATP5F1B and ATP5F1C and ATP5F1D and ATP5F1E and ATP5PB and ATP5MC2 and ATP5ME and ATP5PF and ATP5PO and ATP5MF) or (ATP5PD and ATP5MG and ATP5MGL and DMAC2L and NSF and ATP5F1A and ATP5F1B and ATP5F1C and ATP5F1D and ATP5F1E and ATP5PB and ATP5MC3 and ATP5ME and ATP5PF and ATP5PO and ATP5MF) or (ATP5PD and ATP5MG and ATP5MGL and DMAC2L and NSF and ATP5F1A and ATP5F1B and ATP5F1C and ATP5F1D and ATP5F1E and ATP5PB and ATP5MC3 and ATP5ME and ATP5PF and ATP5PO and ATP5MF) or (ATP5PD and ATP5MG and ATP5MGL and DMAC2L and NSF and ATP5F1A and ATP5F1B and ATP5F1C and ATP5F1D and ATP5F1E and ATP5PB and ATP5MC3 and ATP5ME and ATP5PF and ATP5PO and ATP5MF) or (ATP5PD and ATP5MG and ATP5MGL and DMAC2L and NSF and ATP5F1A and ATP5F1B and ATP5F1C and ATP5F1D and ATP5F1E and ATP5PB and ATP5MC3 and ATP5ME and ATP5PF and ATP5PO and ATP5MF) or (ATP5PD and ATP5MG and ATP5MGL and DMAC2L and NSF and ATP5F1A and ATP5F1B and ATP5F1C and ATP5F1D and ATP5F1E and ATP5PB and ATP5MC3 and ATP5ME and ATP5PF and ATP5PO and ATP5MF) or (ATP5PD and ATP5MG and ATP5MGL and DMAC2L and NSF and ATP5F1A and ATP5F1B and ATP5F1C and ATP5F1D and ATP5F1E and ATP5PB and ATP5MC3 and ATP5ME and ATP5PF and ATP5PO and ATP5MF) or (ATP5PD and ATP5MG and ATP5MGL and DMAC2L and NSF and ATP5F1A and ATP5F1B and ATP5F1C and

Subsystem: Oxidative Phosphorylation